A KEGG organism pathway
Organism: Mucilaginibacter sp. PAMC 26640 (Prokaryotes > Bacteria > Bacteroidota > Mucilaginibacter)
Projected from a reference pathway through KEGG orthologs, so not all of it need apply to this organism.

[Interactions and regulation (reference wiring, genes placed by orthology)]
* Key: -> activation, -| inhibition, => induced expression, =| repressed expression, --- binding, -+- dissociation, ..> indirect effect, -/- lost interaction, ... state change.
* Orthophosphate is linked to A0256_01815 [phoR] group (A0256_01815 [phoR], A0256_03610 [phoR], A0256_04060 [phoR], A0256_14280 [phoR]) (relation type not given)
* A0256_01815 [phoR] group -> A0256_01810 [phoB1]/A0256_18470 [phoB1] (phosphorylation)
* A0256_01810 [phoB1]/A0256_18470 [phoB1] => A0256_16930 [ALP]
* Potassium cation -> A0256_22995 [kdpD]

[Genes]
* A0256_01815: two-component sensor histidine kinase [K07636; EC 2.7.13.3]
* A0256_03610: hypothetical protein [K07636; EC 2.7.13.3]
* A0256_04060: two-component sensor histidine kinase [K07636; EC 2.7.13.3]
* A0256_14280: histidine kinase [K07636; EC 2.7.13.3]
* A0256_01810: DNA-binding response regulator [K07658]
* A0256_18470: DNA-binding response regulator [K07658]
* A0256_16930: hypothetical protein [K01077; EC 3.1.3.1]
* A0256_00445: phosphate ABC transporter substrate-binding protein [K02040]
* A0256_01255: phosphate ABC transporter substrate-binding protein [K02040]
* A0256_05500: serine protease [K04771; EC 3.4.21.107]
* A0256_13535: hypothetical protein [K04771; EC 3.4.21.107]
* A0256_22995: histidine kinase [K07646; EC 2.7.13.3]
* A0256_22975: potassium-transporting ATPase subunit KdpA [K01546]
* A0256_22980: potassium transporter KtrB [K01547; EC 7.2.2.6]
* A0256_22985: potassium-transporting ATPase subunit

The pathway described above: Two-component system - Mucilaginibacter sp. PAMC 26640
KEGG pathway mup02020
Class: Environmental Information Processing > Signal transduction

Two-component signal transduction systems enable bacteria to sense, respond, and adapt to changes in their environment or in their intracellular state. Each two-component system consists of a sensor protein-histidine kinase (HK) and a response regulator (RR). In the prototypical two-component pathway, the sensor HK phosphorylates its own conserved His residue in response to a signal(s) in the environment. Subsequently, the phosphoryl group of HK is transferred onto a specific Asp residue on the RR. The activated RR can then effect changes in cellular physiology, often by regulating gene expression. Two-component pathways thus often enable cells to sense and respond to stimuli by inducing changes in transcription.
